The Consensus Genome-Scale Metabolic Model of Yeast (hongzhonglu/digital_cell_course): Butanoate metabolism
Organism: Saccharomyces cerevisiae S288C
6 reactions and 5 genes.

reaction | equation | compartment | EC | gene rule | PMID
r_0003: (R,R)-butanediol dehydrogenase | (R,R)-2,3-butanediol + NAD <-> (R)-acetoin + H+ + NADH | cytoplasm | 1.1.1.4 | BDH1 [YAL060W] | -
r_0095: acetaldehyde condensation | 2 acetaldehyde -> (R)-acetoin | cytoplasm | 4.1.1.-, 4.1.1.1, 4.1.1.43, 4.1.1.74 | PDC6 [YGR087C] or PDC1 [YLR044C] or PDC5 [YLR134W] | 12902239
r_4153: (R)-Acetoin:NAD+ oxidoreductase | H+ + NADH + diacetyl -> (R)-acetoin + NAD | cytoplasm | 1.1.1.303 | BDH2 [YAL061W] | -
r_4154: Probable diacetyl reductase [(R)-acetoin forming] 2 (EC 1.1.1.303) | NAD [nucleus] + (R)-acetoin [nucleus] <-> H+ [cytoplasm] + diacetyl [nucleus] + NADH [nucleus] | several | 1.1.1.303 | BDH2 [YAL061W] | -
r_4396: Acetoacetate:CoA ligase (AMP-forming) | ATP + CoA + acetoacetate -> acetoacetyl-CoA + AMP + diphosphate | cytoplasm | 6.2.1.16 | - | -
r_4763: meso-2,3-butanediol dehydrogenase | NAD + meso-2,3-butanediol <-> H+ + NADH + acetoin | cytoplasm | 1.1.1.- | BDH2 [YAL061W] or BDH1 [YAL060W] | -